blankName (saracardoso/Metabolic_Models): Fatty acid activation (cytosolic)
Organism: Homo sapiens
67 reactions and 17 genes.

1. MAR00156, EC 6.2.1.2
   AMP + butyryl-CoA + PPi <=> ATP + butyrate + CoA  (cytosol)
   Genes: ACSM3 or ACSM2B or ACSM1 or ACSM5 or ACSM2A or ACSM4

2. MAR00165, EC 6.2.1.2
   AMP + pentanoyl-CoA + PPi <=> ATP + CoA + valeric acid  (cytosol)
   Genes: ACSM3 or ACSM2B or ACSM1 or ACSM5 or ACSM2A or ACSM4

3. MAR00168, EC 6.2.1.2
   AMP + hexanoyl-CoA + PPi <=> ATP + CoA + hexanoic acid  (cytosol)
   Genes: ACSM3 or ACSM2B or ACSM1 or ACSM5 or ACSM2A or ACSM4

4. MAR00171, EC 6.2.1.2
   AMP + heptanoyl-CoA + PPi => ATP + CoA + heptylic acid  (cytosol)
   Genes: ACSM3 or ACSM2B or ACSM1 or ACSM5 or ACSM2A or ACSM4 Closed in the default model.

5. MAR00174, EC 6.2.1.2
   AMP + octanoyl-CoA + PPi <=> ATP + CoA + octanoic acid  (cytosol)
   Genes: ACSM3 or ACSM2B or ACSM1 or ACSM5 or ACSM2A or ACSM4

6. MAR00177, EC 6.2.1.2
   AMP + nonanoyl-CoA + PPi => ATP + CoA + nonanoic acid  (cytosol)
   Genes: ACSM3 or ACSM2B or ACSM1 or ACSM5 or ACSM2A or ACSM4 Closed in the default model.

7. MAR00180, EC 6.2.1.2
   AMP + decanoyl-CoA + PPi <=> ATP + CoA + decanoic acid  (cytosol)
   Genes: ACSM3 or ACSM2B or ACSM1 or ACSM5 or ACSM2A or ACSM4

8. MAR00184, EC 6.2.1.2
   AMP + PPi + undecanoyl-CoA => ATP + CoA + undecylic acid  (cytosol)
   Genes: ACSM3 or ACSM2B or ACSM1 or ACSM5 or ACSM2A or ACSM4 Closed in the default model.

9. MAR00188, EC 6.2.1.3
   AMP + lauroyl-CoA + PPi <=> ATP + CoA + lauric acid  (cytosol)
   Genes: ACSL4 or ACSBG1 or ACSL3 or ACSBG2 or SLC27A2 or ACSL1 or ACSL6 or ACSL5 or MEIKIN

10. MAR00192, EC 6.2.1.3
   AMP + PPi + tridecanoyl-CoA <=> ATP + CoA + tridecylic acid  (cytosol)
   Genes: ACSL4 or ACSBG1 or ACSL3 or ACSBG2 or SLC27A2 or ACSL1 or ACSL6 or ACSL5 or MEIKIN

11. MAR00196, EC 6.2.1.3
   AMP + myristoyl-CoA + PPi <=> ATP + CoA + myristic acid  (cytosol)
   Genes: ACSL4 or ACSBG1 or ACSL3 or ACSBG2 or SLC27A2 or ACSL1 or ACSL6 or ACSL5 or MEIKIN

12. MAR00200, EC 6.2.1.3
   (9E)-tetradecenoic acid + ATP + CoA <=> (9E)-tetradecenoyl-CoA + AMP + PPi  (cytosol)
   Genes: ACSL4 or ACSBG1 or ACSL3 or ACSBG2 or SLC27A2 or ACSL1 or ACSL6 or ACSL5 or MEIKIN

13. MAR00204, EC 6.2.1.3
   (7Z)-tetradecenoic acid + ATP + CoA <=> (7Z)-tetradecenoyl-CoA + AMP + PPi  (cytosol)
   Genes: ACSL4 or ACSBG1 or ACSL3 or ACSBG2 or SLC27A2 or ACSL1 or ACSL6 or ACSL5 or MEIKIN

14. MAR00209, EC 6.2.1.3
   5-tetradecenoyl-CoA + AMP + PPi <=> ATP + CoA + physeteric acid  (cytosol)
   Genes: ACSL4 or ACSBG1 or ACSL3 or ACSBG2 or SLC27A2 or ACSL1 or ACSL6 or ACSL5 or MEIKIN

15. MAR00213, EC 6.2.1.3
   AMP + pentadecanoyl-CoA + PPi <=> ATP + CoA + pentadecylic acid  (cytosol)
   Genes: ACSL4 or ACSBG1 or ACSL3 or ACSBG2 or SLC27A2 or ACSL1 or ACSL6 or ACSL5 or MEIKIN

16. MAR00217, EC 6.2.1.3
   AMP + palmitoyl-CoA + PPi <=> ATP + CoA + palmitate  (cytosol)
   Genes: ACSL4 or ACSBG1 or ACSL3 or ACSBG2 or SLC27A2 or ACSL1 or ACSL6 or ACSL5 or MEIKIN
   Evidence: PMID 8584017, 10548543, 17379924, 17681178, 10548543

17. MAR00226, EC 6.2.1.3
   AMP + palmitoleoyl-CoA + PPi <=> ATP + CoA + palmitolate  (cytosol)
   Genes: ACSL4 or ACSBG1 or ACSL3 or ACSBG2 or SLC27A2 or ACSL1 or ACSL6 or ACSL5 or MEIKIN
   Evidence: PMID 8584017, 9784915, 10479480

18. MAR00233, EC 6.2.1.3
   7-hexadecenoyl-CoA + AMP + PPi <=> 7-palmitoleic acid + ATP + CoA  (cytosol)
   Genes: ACSL4 or ACSBG1 or ACSL3 or ACSBG2 or SLC27A2 or ACSL1 or ACSL6 or ACSL5 or MEIKIN

19. MAR00237, EC 6.2.1.3
   AMP + heptadecanoyl-CoA + PPi <=> ATP + CoA + margaric acid  (cytosol)
   Genes: ACSL4 or ACSBG1 or ACSL3 or ACSBG2 or SLC27A2 or ACSL1 or ACSL6 or ACSL5 or MEIKIN

20. MAR00241, EC 6.2.1.3
   (10Z)-heptadecenoic acid + ATP + CoA <=> (10Z)-heptadecenoyl-CoA + AMP + PPi  (cytosol)
   Genes: ACSL4 or ACSBG1 or ACSL3 or ACSBG2 or SLC27A2 or ACSL1 or ACSL6 or ACSL5 or MEIKIN

21. MAR00245, EC 6.2.1.3
   9-heptadecenoyl-CoA + AMP + PPi <=> 9-heptadecylenic acid + ATP + CoA  (cytosol)
   Genes: ACSL4 or ACSBG1 or ACSL3 or ACSBG2 or SLC27A2 or ACSL1 or ACSL6 or ACSL5 or MEIKIN

22. MAR00249, EC 6.2.1.3
   AMP + PPi + stearoyl-CoA <=> ATP + CoA + stearate  (cytosol)
   Genes: ACSL4 or ACSBG1 or ACOT2 or ACSL3 or ACSBG2 or SLC27A2 or ACSL1 or ACSL6 or ACOT4 or ACSL5 or MEIKIN
   Evidence: PMID 8584017

23. MAR00255, EC 6.2.1.3
   (13Z)-octadecenoic acid + ATP + CoA <=> (13Z)-octadecenoyl-CoA + AMP + PPi  (cytosol)
   Genes: ACSL4 or ACSBG1 or ACSL3 or ACSBG2 or SLC27A2 or ACSL1 or ACSL6 or ACSL5 or MEIKIN

24. MAR00271, EC 6.2.1.3
   (13Z)-octadecenoyl-CoA + AMP + PPi => (7Z)-octadecenoic acid + ATP + CoA  (cytosol)
   Genes: ACSL4 or ACSBG1 or ACSL3 or ACSBG2 or SLC27A2 or ACSL1 or ACSL6 or ACSL5 or MEIKIN Closed in the default model.

25. MAR00259, EC 6.2.1.3
   AMP + cis-vaccenoyl-CoA + PPi <=> ATP + cis-vaccenic acid + CoA  (cytosol)
   Genes: ACSL4 or ACSBG1 or ACSL3 or ACSBG2 or SLC27A2 or ACSL1 or ACSL6 or ACSL5 or MEIKIN

26. MAR00263, EC 6.2.1.3
   ATP + CoA + oleate => AMP + oleoyl-CoA + PPi  (cytosol)
   Genes: ACSL4 or ACSBG1 or ACSL3 or ACSBG2 or SLC27A2 or ACSL1 or ACSL6 or ACSL5 or MEIKIN
   Evidence: PMID 8584017

27. MAR00267, EC 6.2.1.3
   (9E)-octadecenoyl-CoA + AMP + PPi <=> ATP + CoA + elaidate  (cytosol)
   Genes: ACSL4 or ACSBG1 or ACSL3 or ACSBG2 or SLC27A2 or ACSL1 or ACSL6 or ACSL5 or MEIKIN

28. MAR00275, EC 6.2.1.3
   (6Z,9Z)-octadecadienoic acid + ATP + CoA <=> (6Z,9Z)-octadecadienoyl-CoA + AMP + PPi  (cytosol)
   Genes: ACSL4 or ACSBG1 or ACSL3 or ACSBG2 or SLC27A2 or ACSL1 or ACSL6 or ACSL5 or MEIKIN

29. MAR00279, EC 6.2.1.3
   AMP + nonadecanoyl-CoA + PPi <=> ATP + CoA + nonadecylic acid  (cytosol)
   Genes: ACSL4 or ACSBG1 or ACSL3 or ACSBG2 or SLC27A2 or ACSL1 or ACSL6 or ACSL5 or MEIKIN

30. MAR00283, EC 6.2.1.3
   AMP + eicosanoyl-CoA + PPi <=> ATP + CoA + eicosanoate  (cytosol)
   Genes: ACSL4 or ACSBG1 or ACSL3 or ACSBG2 or SLC27A2 or ACSL1 or ACSL6 or ACSL5 or MEIKIN

31. MAR00289, EC 6.2.1.3
   (13Z)-eicosenoic acid + ATP + CoA <=> (13Z)-eicosenoyl-CoA + AMP + PPi  (cytosol)
   Genes: ACSL4 or ACSBG1 or ACSL3 or ACSBG2 or SLC27A2 or ACSL1 or ACSL6 or ACSL5 or MEIKIN

32. MAR00293, EC 6.2.1.3
   (11Z)-eicosenoyl-CoA + AMP + PPi <=> ATP + cis-gondoic acid + CoA  (cytosol)
   Genes: ACSL4 or ACSBG1 or ACSL3 or ACSBG2 or SLC27A2 or ACSL1 or ACSL6 or ACSL5 or MEIKIN

33. MAR00297, EC 6.2.1.3
   9-eicosenoic acid + ATP + CoA <=> 9-eicosenoyl-CoA + AMP + PPi  (cytosol)
   Genes: ACSL4 or ACSBG1 or ACSL3 or ACSBG2 or SLC27A2 or ACSL1 or ACSL6 or ACSL5 or MEIKIN

34. MAR00301, EC 6.2.1.3
   (8Z,11Z)-eicosadienoyl-CoA + AMP + PPi <=> 8,11-eicosadienoic acid + ATP + CoA  (cytosol)
   Genes: ACSL4 or ACSBG1 or ACSL3 or ACSBG2 or SLC27A2 or ACSL1 or ACSL6 or ACSL5 or MEIKIN

35. MAR00305, EC 6.2.1.3
   (5Z,8Z,11Z)-eicosatrienoyl-CoA + AMP + PPi <=> ATP + CoA + mead acid  (cytosol)
   Genes: ACSL4 or ACSBG1 or ACSL3 or ACSBG2 or SLC27A2 or ACSL1 or ACSL6 or ACSL5 or MEIKIN

36. MAR00309, EC 6.2.1.3
   AMP + heneicosanoyl-CoA + PPi <=> ATP + CoA + henicosanoic acid  (cytosol)
   Genes: ACSL4 or ACSBG1 or ACSL3 or ACSBG2 or SLC27A2 or ACSL1 or ACSL6 or ACSL5 or MEIKIN

37. MAR00313, EC 6.2.1.3
   AMP + docosanoyl-CoA + PPi <=> ATP + behenic acid + CoA  (cytosol)
   Genes: ACSL4 or ACSBG1 or ACSL3 or ACSBG2 or SLC27A2 or ACSL1 or ACSL6 or ACSL5 or MEIKIN

38. MAR00319, EC 6.2.1.3
   (13Z)-docosenoyl-CoA + AMP + PPi <=> ATP + cis-erucic acid + CoA  (cytosol)
   Genes: ACSL4 or ACSBG1 or ACSL3 or ACSBG2 or SLC27A2 or ACSL1 or ACSL6 or ACSL5 or MEIKIN

39. MAR00323, EC 6.2.1.3
   (11Z)-docosenoyl-CoA + AMP + PPi <=> ATP + cis-cetoleic acid + CoA  (cytosol)
   Genes: ACSL4 or ACSBG1 or ACSL3 or ACSBG2 or SLC27A2 or ACSL1 or ACSL6 or ACSL5 or MEIKIN

40. MAR00327, EC 6.2.1.3
   AMP + PPi + tricosanoyl-CoA <=> ATP + CoA + tricosanoic acid  (cytosol)
   Genes: ACSL4 or ACSBG1 or ACSL3 or ACSBG2 or SLC27A2 or ACSL1 or ACSL6 or ACSL5 or MEIKIN

41. MAR00331, EC 6.2.1.3
   AMP + PPi + tetracosanoyl-CoA <=> ATP + CoA + lignocerate  (cytosol)
   Genes: ACSL4 or ACSBG1 or ACSL3 or ACSBG2 or SLC27A2 or ACSL1 or ACSL6 or ACSL5 or MEIKIN

42. MAR00337, EC 6.2.1.3
   (15Z)-tetracosenoyl-CoA + AMP + PPi <=> ATP + CoA + nervonic acid  (cytosol)
   Genes: ACSL4 or ACSBG1 or ACSL3 or ACSBG2 or SLC27A2 or ACSL1 or ACSL6 or ACSL5 or MEIKIN

43. MAR00341, EC 6.2.1.3
   AMP + hexacosanoyl-CoA + PPi <=> ATP + cerotic acid + CoA  (cytosol)
   Genes: ACSL4 or ACSBG1 or ACSL3 or ACSBG2 or SLC27A2 or ACSL1 or ACSL6 or ACSL5 or MEIKIN

44. MAR00345, EC 6.2.1.3
   AMP + hexacosenoyl-CoA + PPi <=> ATP + CoA + ximenic acid  (cytosol)
   Genes: ACSL4 or ACSBG1 or ACSL3 or ACSBG2 or SLC27A2 or ACSL1 or ACSL6 or ACSL5 or MEIKIN

45. MAR00349, EC 6.2.1.3
   AMP + linolenoyl-CoA + PPi <=> ATP + CoA + linolenate  (cytosol)
   Genes: ACSL4 or ACSBG1 or ACSL3 or ACSBG2 or SLC27A2 or ACSL1 or ACSL6 or ACSL5 or MEIKIN

46. MAR00353, EC 6.2.1.3
   (6Z,9Z,12Z,15Z)-octadecatetraenoyl-CoA + AMP + PPi <=> ATP + CoA + stearidonic acid  (cytosol)
   Genes: ACSL4 or ACSBG1 or ACSL3 or ACSBG2 or SLC27A2 or ACSL1 or ACSL6 or ACSL5 or MEIKIN

47. MAR00357, EC 6.2.1.3
   (8Z,11Z,14Z,17Z)-eicosatetraenoyl-CoA + AMP + PPi <=> ATP + CoA + omega-3-arachidonic acid  (cytosol)
   Genes: ACSL4 or ACSBG1 or ACSL3 or ACSBG2 or SLC27A2 or ACSL1 or ACSL6 or ACSL5 or MEIKIN

48. MAR00361, EC 6.2.1.3
   (5Z,8Z,11Z,14Z,17Z)-eicosapentaenoyl-CoA + AMP + PPi <=> ATP + CoA + EPA  (cytosol)
   Genes: ACSL4 or ACSBG1 or ACSL3 or ACSBG2 or SLC27A2 or ACSL1 or ACSL6 or ACSL5 or MEIKIN
   Evidence: PMID 10479480, 9784915, 10479480, 9784915

49. MAR00365, EC 6.2.1.3
   (7Z,10Z,13Z,16Z,19Z)-docosapentaenoyl-CoA + AMP + PPi <=> ATP + CoA + DPA  (cytosol)
   Genes: ACSL4 or ACSBG1 or ACSL3 or ACSBG2 or SLC27A2 or ACSL1 or ACSL6 or ACSL5 or MEIKIN

50. MAR00369, EC 6.2.1.3
   (9Z,12Z,15Z,18Z,21Z)-TPA + ATP + CoA <=> (9Z,12Z,15Z,18Z,21Z)-tetracosapentaenoyl-CoA + AMP + PPi  (cytosol)
   Genes: ACSL4 or ACSBG1 or ACSL3 or ACSBG2 or SLC27A2 or ACSL1 or ACSL6 or ACSL5 or MEIKIN

51. MAR00373, EC 6.2.1.3
   (6Z,9Z,12Z,15Z,18Z,21Z)-THA + ATP + CoA <=> (6Z,9Z,12Z,15Z,18Z,21Z)-tetracosahexaenoyl-CoA + AMP + PPi  (cytosol)
   Genes: ACSL4 or ACSBG1 or ACSL3 or ACSBG2 or SLC27A2 or ACSL1 or ACSL6 or ACSL5 or MEIKIN
   Evidence: PMID 9784915, 9784915

52. MAR00377, EC 6.2.1.3
   (4Z,7Z,10Z,13Z,16Z,19Z)-docosahexaenoyl-CoA + AMP + PPi <=> ATP + CoA + DHA  (cytosol)
   Genes: ACSL4 or ACSBG1 or ACSL3 or ACSBG2 or SLC27A2 or ACSL1 or ACSL6 or ACSL5 or MEIKIN

53. MAR00381, EC 6.2.1.3
   (11Z,14Z,17Z)-eicosatrienoic acid + ATP + CoA <=> (11Z,14Z,17Z)-eicosatrienoyl-CoA + AMP + PPi  (cytosol)
   Genes: ACSL4 or ACSBG1 or ACSL3 or ACSBG2 or SLC27A2 or ACSL1 or ACSL6 or ACSL5 or MEIKIN

54. MAR00385, EC 6.2.1.3
   13,16,19-docosatrienoic acid + ATP + CoA <=> 13,16,19-docosatrienoyl-CoA + AMP + PPi  (cytosol)
   Genes: ACSL4 or ACSBG1 or ACSL3 or ACSBG2 or SLC27A2 or ACSL1 or ACSL6 or ACSL5 or MEIKIN

55. MAR00389, EC 6.2.1.3
   10,13,16,19-docosatetraenoic acid + ATP + CoA <=> 10,13,16,19-docosatetraenoyl-CoA + AMP + PPi  (cytosol)
   Genes: ACSL4 or ACSBG1 or ACSL3 or ACSBG2 or SLC27A2 or ACSL1 or ACSL6 or ACSL5 or MEIKIN

56. MAR00393, EC 6.2.1.3
   12,15,18,21-tetracosatetraenoic acid + ATP + CoA <=> 12,15,18,21-tetracosatetraenoyl-CoA + AMP + PPi  (cytosol)
   Genes: ACSL4 or ACSBG1 or ACSL3 or ACSBG2 or SLC27A2 or ACSL1 or ACSL6 or ACSL5 or MEIKIN

57. MAR00397, EC 6.2.1.3
   AMP + linoleoyl-CoA + PPi <=> ATP + CoA + linoleate  (cytosol)
   Genes: ACSL4 or ACSBG1 or ACSL3 or ACSBG2 or SLC27A2 or ACSL1 or ACSL6 or ACSL5 or MEIKIN
   Evidence: PMID 8584017

58. MAR00401, EC 6.2.1.3
   AMP + gamma-linolenoyl-CoA + PPi <=> ATP + CoA + gamma-linolenate  (cytosol)
   Genes: ACSL4 or ACSBG1 or ACSL3 or ACSBG2 or SLC27A2 or ACSL1 or ACSL6 or ACSL5 or MEIKIN
   Evidence: PMID 8584017

59. MAR00405, EC 6.2.1.3
   AMP + dihomo-gamma-linolenoyl-CoA + PPi <=> ATP + CoA + dihomo-gamma-linolenate  (cytosol)
   Genes: ACSL4 or ACSBG1 or ACSL3 or ACSBG2 or SLC27A2 or ACSL1 or ACSL6 or ACSL5 or MEIKIN

60. MAR00409, EC 6.2.1.3
   AMP + arachidonyl-CoA + PPi <=> arachidonate + ATP + CoA  (cytosol)
   Genes: ACSL4 or ACSBG1 or ACSL3 or ACSBG2 or SLC27A2 or ACSL1 or ACSL6 or ACSL5 or MEIKIN
   Evidence: PMID 8584017, 12525535, 11889465

61. MAR00413, EC 6.2.1.3
   (7Z,10Z,13Z,16Z)-docosatetraenoyl-CoA + AMP + PPi <=> adrenic acid + ATP + CoA  (cytosol)
   Genes: ACSL4 or ACSBG1 or ACSL3 or ACSBG2 or SLC27A2 or ACSL1 or ACSL6 or ACSL5 or MEIKIN

62. MAR00417, EC 6.2.1.3
   (9Z,12Z,15Z,18Z)-TTA + ATP + CoA <=> (9Z,12Z,15Z,18Z)-tetracosatetraenoyl-CoA + AMP + PPi  (cytosol)
   Genes: ACSL4 or ACSBG1 or ACSL3 or ACSBG2 or SLC27A2 or ACSL1 or ACSL6 or ACSL5 or MEIKIN

63. MAR00421, EC 6.2.1.3
   (6Z,9Z,12Z,15Z,18Z)-TPA + ATP + CoA <=> (6Z,9Z,12Z,15Z,18Z)-tetracosapentaenoyl-CoA + AMP + PPi  (cytosol)
   Genes: ACSL4 or ACSBG1 or ACSL3 or ACSBG2 or SLC27A2 or ACSL1 or ACSL6 or ACSL5 or MEIKIN
   Evidence: PMID 10479480, 9784915, 10479480, 9784915

64. MAR00425, EC 6.2.1.3
   (4Z,7Z,10Z,13Z,16Z)-DPA + ATP + CoA <=> (4Z,7Z,10Z,13Z,16Z)-docosapentaenoyl-CoA + AMP + PPi  (cytosol)
   Genes: ACSL4 or ACSBG1 or ACSL3 or ACSBG2 or SLC27A2 or ACSL1 or ACSL6 or ACSL5 or MEIKIN

65. MAR00429, EC 6.2.1.3
   (11Z,14Z)-eicosadienoic acid + ATP + CoA <=> (11Z,14Z)-eicosadienoyl-CoA + AMP + PPi  (cytosol)
   Genes: ACSL4 or ACSBG1 or ACSL3 or ACSBG2 or SLC27A2 or ACSL1 or ACSL6 or ACSL5 or MEIKIN

66. MAR00433, EC 6.2.1.3
   (13Z,16Z)-docosadienoic acid + ATP + CoA <=> (13Z,16Z)-docosadienoyl-CoA + AMP + PPi  (cytosol)
   Genes: ACSL4 or ACSBG1 or ACSL3 or ACSBG2 or SLC27A2 or ACSL1 or ACSL6 or ACSL5 or MEIKIN

67. MAR00437, EC 6.2.1.3
   10,13,16-docosatrienoyl-CoA + AMP + PPi <=> 10,13,16-docosatriynoic acid + ATP + CoA  (cytosol)
   Genes: ACSL4 or ACSBG1 or ACSL3 or ACSBG2 or SLC27A2 or ACSL1 or ACSL6 or ACSL5 or MEIKIN

Genes: ACSM3, ACSM2B, ACSM1, ACSM5, ACSM2A, ACSM4, ACSL4, ACSBG1, ACSL3, ACSBG2, SLC27A2, ACSL1, ACSL6, ACSL5, MEIKIN, ACOT2, ACOT4